# Protein export - Klebsiella pneumoniae subsp. pneumoniae KPNIH29
KEGG pathway kpv03060
Organism: Klebsiella pneumoniae subsp. pneumoniae KPNIH29 (Prokaryotes > Bacteria > Enterobacteria > Klebsiella)
Projected from a reference pathway through KEGG orthologs, so not all of it need apply to this organism.
Only part of this genome's gene assignments is listed here.
Class: Genetic Information Processing > Folding, sorting and degradation

[Genes]
* secA (KPNIH29_04340): preprotein translocase subunit SecA [K03070; EC 7.4.2.8]
* secD (KPNIH29_05715): preprotein translocase subunit SecD [K03072]
* secE (KPNIH29_01065): preprotein translocase subunit SecE [K03073]
* secG (KPNIH29_23470): preprotein translocase subunit SecG [K03075]
* secY (KPNIH29_24005): preprotein translocase subunit SecY [K03076]
* KPNIH29_19845: signal peptidase I [K03100; EC 3.4.21.89]
* lspA (KPNIH29_03960): lipoprotein signal peptidase [K03101; EC 3.4.23.36]
* KPNIH29_20055: signal recognition particle [K03106; EC 3.6.5.4]
* KPNIH29_24685: cell division protein FtsY [K03110]
* yajC (KPNIH29_05710): preprotein translocase subunit YajC [K03210]
* tatE (KPNIH29_07650): sec-independent protein translocase protein TatE [K03425]
